525283.9 (emmamglass/PATHGENN): Pantothenate and CoA biosynthesis
Organism: Fusobacterium nucleatum subsp. nucleatum ATCC 23726
9 reactions and 7 genes.
The model file names no subsystems; reactions are grouped by the subsystem or pathway that their identifiers have in BiGG, VMH, KEGG or MetaCyc, so a group may be only a fragment of its pathway.
The model names genes by KEGG entries, such as fnu:FN0761. These are probably homologs, not this organism's own genes.

reaction | equation | compartment | EC | gene rule | PMID
rxn02128_c: ATP:pantothenate 4'-phosphotransferase | Pantetheine + ATP ⇌ Phosphopantetheine + ADP + H+ | cytosol | 2.7.1.33, 2.7.1.34 | fnu:FN0761 | -
rxn32643_c: Pantetheine-Phosphate Adenylyltransferase | Phosphopantetheine + ATP → Dephospho-CoA + PPi | cytosol | 2.7.7.3 | fnu:FN0156 | -
rxn33067_c: Dephospho-Coa Kinase | ATP + Dephospho-CoA → ADP + CoA + H+ | cytosol | 2.7.1.24 | fhw:RN87_03485 | -
rxn12510_c: ATP:pantothenate 4'-phosphotransferase | PAN + ATP ⇌ 4-phosphopantothenate + ADP + H+ | cytosol | 2.7.1.33 | fnu:FN0761 | -
rxn09177_c: (R)-4'-Phosphopantothenate:L-Cysteine Ligase | 4-phosphopantothenate + CTP + L-Cysteine → PPi + CMP + 2 H+ + (R)-4'-Phosphopantothenoyl-L-cysteine | cytosol | 6.3.2.5 | fnu:FN0711 | -
rxn03047_c: ATP:pantothenate 4'-phosphotransferase | N-Pantothenoylcysteine + ATP ⇌ (R)-4'-Phosphopantothenoyl-L-cysteine + ADP + H+ | cytosol | 2.7.1.33 | fnu:FN0761 | -
rxn02341_c: N-[(R)-4'-Phosphopantothenoyl]-L-cysteine carboxy-lyase | (R)-4'-Phosphopantothenoyl-L-cysteine + H+ → CO2 + Phosphopantetheine | cytosol | 4.1.1.36 | fnu:FN0711 | -
rxn06023_c: CoA:apo-[acyl-carrier-protein] pantetheinephosphotransferase | apo-ACP + CoA ⇌ Adenosine 3-5-bisphosphate + ACP | cytosol | 2.7.8.-, 2.7.8.7 | fnu:FN1342 or nci:NCTC10296_00707 | -
rxn33164_c: Acetolactate Synthase | 2 Pyruvate + H+ → ALCTT + CO2 | cytosol | 2.2.1.6 | gfe:Gferi_13455 | -